One subsystem of KBase model GCF_000009985.1, a genome-scale metabolic model of Paramagnetospirillum magneticum AMB-1: 13 reactions and 11 genes.
The model file names no subsystems; reactions are grouped by the subsystem or pathway that their identifiers have in BiGG, VMH, KEGG or MetaCyc, so a group may be only a fragment of its pathway.

1. Nicotinamide ribonucleotide phosphohydrolase, EC 3.1.3.5
   H2O + Nicotinamide ribonucleotide -> Phosphate + N-Ribosylnicotinamide  (cytosol)
   Genes: AMB_RS18255

2. nicotinamide-D-ribonucleotide:diphosphate phospho-alpha-D-ribosyltransferase, EC 2.4.2.12
   PPi + Nicotinamide ribonucleotide <-> PRPP + Nicotinamide  (cytosol)
   Genes: AMB_RS13770

3. Nicotinate-nucleotide:pyrophosphate phosphoribosyltransferase (carboxylating), EC 2.4.2.19
   H+ + PRPP + Quinolinate -> CO2 + PPi + Nicotinate ribonucleotide  (cytosol)
   Genes: AMB_RS19655

4. Nicotinate D-ribonucleotide phosphohydrolase, EC 3.1.3.5
   H2O + Nicotinate ribonucleotide -> Phosphate + Nicotinate D-ribonucleoside  (cytosol)
   Genes: AMB_RS18255

5. ATP:nicotinamide-nucleotide adenylyltransferase, EC 2.7.7.1, 2.7.7.18
   ATP + Nicotinate ribonucleotide <-> PPi + Deamido-NAD  (cytosol)
   Genes: AMB_RS20645

6. Deamido-NAD+:L-glutamine amido-ligase (AMP-forming), EC 6.3.5.1
   H2O + ATP + L-Glutamine + Deamido-NAD -> NAD + PPi + AMP + L-Glutamate + 2 H+  (cytosol)
   Genes: AMB_RS06260

7. deamido-NAD+:ammonia ligase (AMP-forming), EC 6.3.1.5, 6.3.5.1
   ATP + NH3 + Deamido-NAD -> NAD + PPi + AMP + 2 H+  (cytosol)
   Genes: AMB_RS06260

8. Nicotinate D-ribonucleotide:diphosphate phosphoribosyltransferase, EC 2.4.2.11
   PRPP + Niacin -> PPi + Nicotinate ribonucleotide  (cytosol)

9. ATP:nicotinamide-nucleotide adenylyltransferase, EC 2.7.7.1, 2.7.7.18
   ATP + Nicotinamide ribonucleotide <-> NAD + PPi  (cytosol)
   Genes: AMB_RS07220

10. NADPH:NAD+ oxidoreductase (B-specific), EC 1.6.1.1, 1.6.1.2, 1.6.1.3
   NAD + NADPH <-> NADH + NADP  (cytosol)
   Genes: AMB_RS14200 or AMB_RS14195

11. ATP:NAD+ 2'-phosphotransferase, EC 2.7.1.23
   ATP + NAD <-> NADP + ADP + H+  (cytosol)
   Genes: AMB_RS00825

12. L-aspartate:oxygen oxidoreductase, EC 1.4.3.16
   O2 + L-Aspartate -> H2O2 + H+ + Iminoaspartate  (cytosol)
   Genes: AMB_RS19650

13. glycerone phosphate:iminosuccinate alkyltransferase (cyclizing), EC 2.5.1.72
   Glycerone-phosphate + Iminoaspartate -> 2 H2O + Phosphate + Quinolinate  (cytosol)
   Genes: AMB_RS19660

Genes: AMB_RS19660, AMB_RS18255, AMB_RS06260, AMB_RS19655, AMB_RS13770, AMB_RS20645, AMB_RS07220, AMB_RS14200, AMB_RS14195, AMB_RS00825, AMB_RS19650

Subsystem: Nicotinate and nicotinamide metabolism